Pathway: Nitrogen metabolism - Serratia sp. FS14
KEGG pathway serf00910
Organism: Serratia sp. FS14 (Prokaryotes > Bacteria > Enterobacteria > Serratia)
Derived from the reference map by orthology, which does not show that the pathway is active here.
Class: Metabolism > Energy metabolism

The biological process of the nitrogen cycle is a complex interplay among different microorganisms catalyzing different reactions, where nitrogen is found in various oxidation states ranging from +5 in nitrate to -3 in ammonia. The core nitrogen cycle involves four reduction pathways and two oxidation pathways. Nitrogen fixation is the process of reducing atmospheric molecular nitrogen to ammonia, a biologically useful reduced form incorporated into amino acids and other vital compounds. The ability of fixing atmospheric nitrogen by the nitrogenase enzyme complex is present in restricted prokaryotes (diazotrophs). The other reduction pathways are assimilatory nitrate reduction and dissimilatory nitrate reduction both for conversion to ammonia, and denitrification. Denitrification is a respiration in which nitrate or nitrite is reduced as a terminal electron acceptor under low oxygen or anoxic conditions, producing gaseous nitrogen compounds (N2, NO and N2O) to the atmosphere. The two oxidation pathways are nitrification and anaerobic ammonium oxidation (anammox). Nitrification is the oxidation of ammonia (NH3) with oxygen into nitrite followed by the oxidation of nitrite into nitrate. The first step is performed by ammonia-oxidizing microorganisms (e.g., Nitrosomonas and Nitrosococcus) and the second step by nitrite-oxidizing microorganisms (e.g., Nitrobacter). Anammox is a biochemical process of oxidizing ammonium (NH4+) into dinitrogen gas (N2) using nitrite as an electron acceptor. It occurs in the anammoxosome, a membrane bound compartment inside the cytoplasm, of anammox bacteria (e.g., Planctomycetes).

[Dissimilatory nitrate reduction, nitrate => ammonia (module M00530, partly present)]
Step 1: Nitrate => Nitrite. Nitrite + Acceptor + H2O <=> Nitrate + Reduced acceptor (R00798, EC 1.7.99.-). Catalysed by nitrate reductase / nitrite oxidoreductase, beta subunit: narH (L085_14365); nitrate reductase gamma subunit: narI (L085_14375). Alternatively: Nitrate + Hydroquinone <=> Nitrite + Quinone + H2O (R09497, EC 1.7.5.1). Catalysed by nitrate reductase / nitrite oxidoreductase, beta subunit: narH; nitrate reductase gamma subunit: narI.
Step 2: Nitrite => Ammonia. Ammonia + 3 NAD+ + 2 H2O <=> Nitrite + 3 NADH + 3 H+ (R00787, EC 1.7.1.15). Catalysed by nitrite reductase (NADH) large subunit: L085_03010; nitrite reductase (NADH) small subunit: nirD (L085_03015).

[Further reactions]
Carbamoyl phosphate => Carbamate. ATP + Carbamate <=> ADP + Carbamoyl phosphate (R01395, EC 2.7.2.2). Catalysed by carbamate kinase: L085_22935.
Ammonia => L-Glutamine. ATP + L-Glutamate + Ammonia <=> ADP + Orthophosphate + L-Glutamine (R00253, EC 6.3.1.2). Catalysed by glutamine synthetase: glnA (L085_04270).
L-Glutamate <=> Ammonia. L-Glutamate + NAD+ + H2O <=> 2-Oxoglutarate + Ammonia + NADH + H+ (R00243, EC 1.4.1.3). Catalysed by glutamate dehydrogenase (NAD(P)+): L085_16395.
L-Glutamate <=> Ammonia. L-Glutamate + NADP+ + H2O <=> 2-Oxoglutarate + Ammonia + NADPH + H+ (R00248, EC 1.4.1.13, 1.4.1.3, 1.4.1.4). Catalysed by glutamate dehydrogenase (NAD(P)+): L085_16395; glutamate dehydrogenase (NADP+): L085_03520; glutamate synthase (NADPH) large chain: gltB (L085_06685); glutamate synthase (NADPH) small chain: gltD (L085_06680).
L-Glutamine => L-Glutamate. 2 L-Glutamate + NADP+ <=> L-Glutamine + 2-Oxoglutarate + NADPH + H+ (R00114, EC 1.4.1.13). Catalysed by glutamate synthase (NADPH) large chain: gltB; glutamate synthase (NADPH) small chain: gltD.
CO2 => HCO3-. HCO3- + H+ <=> CO2 + H2O (R10092, EC 4.2.1.1). Catalysed by carbonic anhydrase: L085_07975, L085_20880, L085_21205.
HCO3- + Cyanate => Carbamate. Cyanate + H+ + HCO3- <=> CO2 + Carbamate (R03546, EC 4.2.1.104). Catalysed by cyanate lyase: L085_20885.
Hydroxylamine => Ammonia. Ammonia + NAD+ + H2O <=> Hydroxylamine + NADH + H+ (R00143, EC 1.7.99.1). Catalysed by hydroxylamine reductase: L085_20165.
2-Nitropropane => Nitrite. Ethylnitronate + Oxygen + Reduced FMN <=> Acetaldehyde + Nitrite + FMN + H2O (R00025, EC 1.13.12.16). Catalysed by nitronate monooxygenase: L085_12410.

[Other genes on the map]
L085_14290: nitrite transporter [K02575]

[Compounds on the reference map, across all species]
Oxygen; CO2; Ammonia; L-Glutamate; Formate; L-Glutamine; Nitrite; Carbamoyl phosphate; Hydroxylamine; Nitrate; HCO3-; Formamide; Nitric oxide; Nitrogen; Nitrile; Nitrous oxide; Cyanate; Carbamate; Hydrazine; Nitroalkane

[Related pathways]
Arginine biosynthesis; Alanine, aspartate and glutamate metabolism; Cyanoamino acid metabolism; Glyoxylate and dicarboxylate metabolism; Methane metabolism; Other carbon fixation pathways
